# Cardiolipin Biosynthesis CL(i-13:0/a-13:0/i-21:0/i-20:0) (SMP0055546, PW056463)

Organism: Homo sapiens
Category: Disease

## Reactions
1. NADH + Dihydroxyacetone phosphate + Hydrogen Ion => NAD + Glycerol 3-phosphate; catalysed by Glycerol-3-phosphate dehydrogenase [NAD(+)], cytoplasmic (GPD1)
2. Isotridecanoyl-CoA + Glycerol 3-phosphate => Coenzyme A + LPA(i-13:0/0:0); catalysed by Glycerol-3-phosphate acyltransferase 1, mitochondrial (GPAM)
3. Anteisotridecanoyl-CoA + LPA(i-13:0/0:0) => Coenzyme A + PA(i-13:0/a-13:0); catalysed by 1-acyl-sn-glycerol-3-phosphate acyltransferase epsilon (AGPAT5)
4. Cytidine triphosphate + PA(i-13:0/a-13:0) => CDP-DG(i-13:0/a-13:0) + Pyrophosphate; catalysed by Phosphatidate cytidylyltransferase 2 (CDS2); EC 2.7.7.41
5. CDP-DG(i-13:0/a-13:0) + Glycerol 3-phosphate => Cytidine monophosphate + PGP(i-13:0/a-13:0); catalysed by CDP-diacylglycerol--glycerol-3-phosphate 3-phosphatidyltransferase, mitochondrial (PGS1); EC 2.7.8.5
6. PGP(i-13:0/a-13:0) + Water => PG(i-13:0/a-13:0) + Phosphate; catalysed by Phosphatidylglycerophosphatase and protein-tyrosine phosphatase 1 (PTPMT1)
7. CDP-DG(i-21:0/i-20:0) + PG(i-13:0/a-13:0) => Cytidine monophosphate + CL(i-13:0/a-13:0/i-21:0/i-20:0); catalysed by Cardiolipin synthase (CRLS1)

## Linked pathways
Glycolysis via Dihydroxyacetone phosphate

## Proteins
Phosphatidate cytidylyltransferase 2 (CDS2, O95674); Cardiolipin synthase (CRLS1, Q9UJA2); CDP-diacylglycerol--glycerol-3-phosphate 3-phosphatidyltransferase, mitochondrial (PGS1, Q32NB8); Glycerol-3-phosphate acyltransferase 1, mitochondrial (GPAM, Q9HCL2); Glycerol-3-phosphate dehydrogenase [NAD(+)], cytoplasmic (GPD1, P21695); Phosphatidylglycerophosphatase and protein-tyrosine phosphatase 1 (PTPMT1, Q8WUK0); 1-acyl-sn-glycerol-3-phosphate acyltransferase epsilon (AGPAT5, Q9NUQ2)

## Metabolites
Anteisotridecanoyl-CoA; CDP-DG(i-13:0/a-13:0); CDP-DG(i-21:0/i-20:0); CL(i-13:0/a-13:0/i-21:0/i-20:0); Coenzyme A; Cytidine monophosphate; Cytidine triphosphate; Dihydroxyacetone phosphate; Glycerol 3-phosphate; Hydrogen Ion; Isotridecanoyl-CoA; LPA(i-13:0/0:0); NAD; NADH; PA(i-13:0/a-13:0); PG(i-13:0/a-13:0); PGP(i-13:0/a-13:0); Phosphate; Pyrophosphate; Water

## Summary
Cardiolipin (CL) is an important component of the inner mitochondrial membrane where it constitutes about 20% of the total lipid composition. It is essential for the optimal function of numerous enzymes that are involved in mitochondrial energy metabolism. (Wikipedia) Cardiolipin biosynthesis occurs mainly in the mitochondria, but there also exists an alternative synthesis route for CDP-diacylglycerol that takes place in the endoplasmic reticulum. This second route may supplement this pathway. All membrane-localized enzymes are coloured dark green in the image. First, dihydroxyacetone phosphate (or glycerone phosphate) from glycolysis is used by the cytosolic enzyme glycerol-3-phosphate dehydrogenase [NAD(+)] to synthesize sn-glycerol 3-phosphate. Second, the mitochondrial outer membrane enzyme glycerol-3-phosphate acyltransferase esterifies an acyl-group to the sn-1 position of sn-glycerol 3-phosphate to form 1-acyl-sn-glycerol 3-phosphate (lysophosphatidic acid or LPA). Third, the enzyme 1-acyl-sn-glycerol-3-phosphate acyltransferase converts LPA into phosphatidic acid (PA or 1,2-diacyl-sn-glycerol 3-phosphate) by esterifying an acyl-group to the sn-2 position of the glycerol backbone. PA is then transferred to the inner mitochondrial membrane to continue cardiolipin synthesis. Fourth, magnesium-dependent phosphatidate cytidylyltransferase catalyzes the conversion of PA into CDP-diacylglycerol. Fifth, CDP-diacylglycerol--glycerol-3-phosphate 3-phosphatidyltransferase synthesizes phosphatidylglycerophosphate (PGP). Sixth, phosphatidylglycerophosphatase and protein-tyrosine phosphatase dephosphorylates PGP to form phosphatidylglycerol (PG). Last, cardiolipin synthase catalyzes the synthesis of cardiolipin by transferring a phosphatidyl group from a second CDP-diacylglycerol to PG. It requires a divalent metal cation cofactor. Newly synthesized cardiolipins undergo remodeling, a process carried out by the enzyme tafazzin. A mutated tafazzin gene disrupts this post-synthetic remodeling and causes Barth syndrome (BTHS), an X-linked human disease (PMID: 16973164). BTHS patients seem to lack acyl specificity and consequently, many potential cardiolipin species can exist (PMID: 16226238).

## References
PMID 16678169, PMID 21173190, PMID 22409430, PMID 18238778, PMID 16460752, PMID 24549054, PMID 7772607, PMID 14702039, PMID 17974005